AGORA2 Carnobacterium maltaromaticum DSM 20342: Pentose phosphate pathway
Organism: Carnobacterium maltaromaticum DSM 20342
19 reactions and 19 genes.

1. Deoxyribokinase (DRBK), EC 2.7.1.15
   ATP + 2-deoxy-D-ribose -> 2-deoxy-D-ribose 5-phosphate(2-) + ADP + proton  (cytosol)
   Genes: BR77_RS14270

2. 2-Deoxy-D-ribose-5-phosphate acetaldehyde-lyase (DRPAr), EC 4.1.2.4
   2-deoxy-D-ribose 5-phosphate(2-) <-> Acetaldehyde + Glyceraldehyde 3-phosphate  (cytosol)
   Genes: BR77_RS02265 or BR77_RS14620

3. 2-dehydro-3-deoxy-D-gluconate-6-phosphate (EDA_R), EC 4.1.2.14
   2-Dehydro-3-deoxy-D-gluconate 6-phosphate <-> Glyceraldehyde 3-phosphate + Pyruvate  (cytosol)
   Genes: BR77_RS13800 and unknown gene

4. Transaldolase (TALA), EC 2.2.1.2
   Glyceraldehyde 3-phosphate + Sedoheptulose 7-phosphate <-> D-Erythrose 4-phosphate + D-Fructose 6-phosphate  (cytosol)
   Genes: BR77_RS09860

5. Sedoheptulose 1,7-bisphosphate D-glyceraldehyde-3-phosphate-lyase (FBA3), EC 4.1.2.13
   Sedoheptulose 1,7-bisphosphate <-> Dihydroxyacetone phosphate + D-Erythrose 4-phosphate  (cytosol)
   Genes: BR77_RS00490 or BR77_RS10115

6. Transketolase (TKT2), EC 2.2.1.1
   D-Erythrose 4-phosphate + D-xylulose 5-phosphate(2-) <-> D-Fructose 6-phosphate + Glyceraldehyde 3-phosphate  (cytosol)

7. 2-Deoxy-D-Ribose 1-Phosphate 1, 5-Phosphomutase Ec:5.4.2.7 (r0570)
   2-Deoxy-D-ribose 1-phosphate <-> 2-deoxy-D-ribose 5-phosphate(2-)  (cytosol)
   Genes: BR77_RS03575 or BR77_RS14655

8. beta-D-Glucose-6-phosphateNADP+ 1-oxoreductase (G6PBDH), EC 1.1.1.49
   beta-D-glucose 6-phosphate + Nicotinamide adenine dinucleotide phosphate <-> 6-phospho-D-glucono-1,5-lactone + proton + Nicotinamide adenine dinucleotide phosphate - reduced  (cytosol)
   Genes: BR77_RS01330

9. 6-Phosphogluconolactonase (PGL), EC 3.1.1.31
   6-phospho-D-glucono-1,5-lactone + Water -> 6-Phospho-D-gluconate + proton  (cytosol)
   Genes: BR77_RS07500

10. Phosphogluconate Dehydrogenase (GND), EC 1.1.1.351, 1.1.1.44
   6-Phospho-D-gluconate + Nicotinamide adenine dinucleotide phosphate -> Carbon dioxide + Nicotinamide adenine dinucleotide phosphate - reduced + D-ribulose 5-phosphate(2-)  (cytosol)
   Genes: BR77_RS08455 or BR77_RS01080

11. Ribulose 5-Phosphate 3-Epimerase (RPE), EC 5.1.3.1
   D-ribulose 5-phosphate(2-) <-> D-xylulose 5-phosphate(2-)  (cytosol)
   Genes: BR77_RS03870

12. Ribose-5-Phosphate Isomerase (RPI), EC 5.3.1.6
   alpha-D-Ribose 5-phosphate <-> D-ribulose 5-phosphate(2-)  (cytosol)
   Genes: BR77_RS08415

13. phosphogluconate dehydrogenase, NAD-dependent (GND2)
   6-Phospho-D-gluconate + Nicotinamide adenine dinucleotide -> Carbon dioxide + Nicotinamide adenine dinucleotide - reduced + D-ribulose 5-phosphate(2-)  (cytosol)
   Genes: BR77_RS01080 or BR77_RS08455

14. glucose 6-phosphate dehydrogenase (G6PDH2)
   D-Glucose 6-phosphate + Nicotinamide adenine dinucleotide phosphate -> 6-phospho-D-glucono-1,5-lactone + proton + Nicotinamide adenine dinucleotide phosphate - reduced  (cytosol)
   Genes: BR77_RS01330

15. gluconokinase (GNK), EC 2.7.1.12
   ATP + D-gluconate -> 6-Phospho-D-gluconate + ADP + proton  (cytosol)
   Genes: BR77_RS08450

16. ATPSedoheptulose 7-phosphate 1-phosphotransferase (PFK_3), EC 2.7.1.11
   ATP + Sedoheptulose 7-phosphate -> ADP + proton + Sedoheptulose 1,7-bisphosphate  (cytosol)
   Genes: BR77_RS03615

17. Phosphopentomutase (PPM), EC 5.4.2.-, 5.4.2.2, 5.4.2.7
   alpha-D-Ribose 1-phosphate <-> alpha-D-Ribose 5-phosphate  (cytosol)
   Genes: BR77_RS14655 or BR77_RS03575

18. Phosphoribosylpyrophosphate Synthetase (PRPPS), EC 2.7.6.1
   ATP + alpha-D-Ribose 5-phosphate <-> AMP + proton + 5-Phospho-alpha-D-ribose 1-diphosphate  (cytosol)
   Genes: BR77_RS10130 or BR77_RS08915

19. Ribokinase (RBK), EC 2.7.1.15
   ATP + D-ribose -> ADP + proton + alpha-D-Ribose 5-phosphate  (cytosol)
   Genes: BR77_RS14270

Genes: BR77_RS14270, BR77_RS02265, BR77_RS14620, BR77_RS13800, BR77_RS00490, BR77_RS10115, BR77_RS01330, BR77_RS08455, BR77_RS01080, BR77_RS08450, BR77_RS03615, BR77_RS07500, BR77_RS14655, BR77_RS03575, BR77_RS10130, BR77_RS08915, BR77_RS03870, BR77_RS08415, BR77_RS09860